# Cardiolipin Biosynthesis CL(11:0/a-15:0/23:0/23:0) (SMP0186217)

Organism: Homo sapiens
Category: Metabolite Pathway / Metabolic

## Description
Cardiolipin (CL) is an important component of the inner mitochondrial membrane where it constitutes about 20% of the total lipid composition. It is essential for the optimal function of numerous enzymes that are involved in mitochondrial energy metabolism (Wikipedia). Cardiolipin biosynthesis occurs mainly in the mitochondria, but there also exists an alternative synthesis route for CDP-diacylglycerol that takes place in the endoplasmic reticulum. This second route may supplement this pathway. All membrane-localized enzymes are coloured dark green in the image. First, dihydroxyacetone phosphate (or glycerone phosphate) from glycolysis is used by the cytosolic enzyme glycerol-3-phosphate dehydrogenase [NAD(+)] to synthesize sn-glycerol 3-phosphate. Second, the mitochondrial outer membrane enzyme glycerol-3-phosphate acyltransferase esterifies an acyl-group to the sn-1 position of sn-glycerol 3-phosphate to form 1-acyl-sn-glycerol 3-phosphate (lysophosphatidic acid or LPA). Third, the enzyme 1-acyl-sn-glycerol-3-phosphate acyltransferase converts LPA into phosphatidic acid (PA or 1,2-diacyl-sn-glycerol 3-phosphate) by esterifying an acyl-group to the sn-2 position of the glycerol backbone. PA is then transferred to the inner mitochondrial membrane to continue cardiolipin synthesis. Fourth, magnesium-dependent phosphatidate cytidylyltransferase catalyzes the conversion of PA into CDP-diacylglycerol. Fifth, CDP-diacylglycerol--glycerol-3-phosphate 3-phosphatidyltransferase synthesizes phosphatidylglycerophosphate (PGP). Sixth, phosphatidylglycerophosphatase and protein-tyrosine phosphatase dephosphorylates PGP to form phosphatidylglycerol (PG). Last, cardiolipin synthase catalyzes the synthesis of cardiolipin by transferring a phosphatidyl group from a second CDP-diacylglycerol to PG. It requires a divalent metal cation cofactor.

## References
PMID 16678169, PMID 21173190, PMID 22409430, PMID 18238778, PMID 24549054, PMID 7772607, PMID 14702039, PMID 17974005